One subsystem of KBase model GCF_000330885.1, a genome-scale metabolic model of Rhizobium tropici CIAT 899: 10 reactions and 10 genes.
The model file names no subsystems; reactions are grouped by the subsystem or pathway that their identifiers have in BiGG, VMH, KEGG or MetaCyc, so a group may be only a fragment of its pathway.

- 2-Oxoglutarate + L-2-Aminoadipate <-> L-Glutamate + 2-Oxoadipate in the cytosol. L-2-Aminoadipate:2-oxoglutarate aminotransferase (EC 2.6.1.39), encoded by RTCIAT899_RS10735. KEGG R01939.
- H2O + N-acetyl-LL-2,6-diaminopimelate <-> Acetate + LL-2,6-Diaminopimelate in the cytosol. N6-Acetyl-LL-2,6-diaminoheptanedioate amidohydrolase (EC 3.5.1.47), encoded by RTCIAT899_RS21255 and RTCIAT899_RS28700 and RTCIAT899_RS16415. KEGG R02733.
- LL-2,6-Diaminopimelate <-> meso-2,6-Diaminopimelate in the cytosol. LL-2,6-Diaminoheptanedioate 2-epimerase (EC 5.1.1.7), encoded by RTCIAT899_RS17015. KEGG R02735.
- ATP + meso-2,6-Diaminopimelate + UDP-N-acetylmuramoyl-L-alanyl-D-glutamate -> ADP + Phosphate + H+ + UDP-N-acetylmuramoyl-L-alanyl-D-gamma-glutamyl-meso-2-6-diaminopimelate in the cytosol. UDP-N-acetylmuramoyl-L-alanyl-D-glutamate:(L)-meso-2,6-diaminoheptanedioate gamma-ligase (ADP-forming) (EC 6.3.2.13), encoded by RTCIAT899_RS11245. KEGG R02788.
- ATP + Ala-Ala + UDP-N-acetylmuramoyl-L-alanyl-D-gamma-glutamyl-meso-2-6-diaminopimelate -> ADP + Phosphate + H+ + UDP-N-acetylmuramoyl-L-alanyl-D-glutamyl-6-carboxy-L-lysyl-D-alanyl- D-alanine in the cytosol. UDP-N-acetylmuramoyl-L-alanyl-D-glutamyl-meso-2,6-diaminoheptanedioate:D-alanyl-D-alanine ligase(ADP-forming) (EC 6.3.2.10, 6.3.2.15), no gene assigned. KEGG R04617.
- H+ + meso-2,6-Diaminopimelate -> CO2 + L-Lysine in the cytosol. meso-2,6-diaminoheptanedioate carboxy-lyase (L-lysine-forming) (EC 4.1.1.20), encoded by RTCIAT899_RS16225 and RTCIAT899_RS27635. KEGG R00451.
- H2O + N-Succinyl-L-2,6-diaminopimelate <-> Succinate + LL-2,6-Diaminopimelate in the cytosol. N-Succinyl-LL-2,6-diaminoheptanedioate amidohydrolase (EC 3.5.1.18), encoded by RTCIAT899_RS02500. KEGG R02734.
- L-2-Amino-6-oxopimelate -> H2O + H+ + tetrahydrodipicolinate in the cytosol. rxn03012 (EC 3.5.99.-), no gene assigned. KEGG R04336.
- CoA + N-Succinyl-L-2-amino-6-oxopimelate -> H2O + Succinyl-CoA + tetrahydrodipicolinate in the cytosol. Succinyl-CoA:2,3,4,5-tetrahydropyridine-2,6-dicarboxylate N-succinyltransferase (EC 2.3.1.117), encoded by RTCIAT899_RS02505. KEGG R04365.
- NADPH + H+ + Dihydrodipicolinate -> NADP + tetrahydrodipicolinate in the cytosol. 2,3,4,5-Tetrahydrodipicolinate:NADP+ oxidoreductase (EC 1.3.1.26), no gene assigned. KEGG R04199.

Genes: RTCIAT899_RS17015, RTCIAT899_RS10735, RTCIAT899_RS21255, RTCIAT899_RS28700, RTCIAT899_RS16415, RTCIAT899_RS11245, RTCIAT899_RS16225, RTCIAT899_RS27635, RTCIAT899_RS02505, RTCIAT899_RS02500

Subsystem: Lysine biosynthesis